Clostridium_innocuum_HFG2 (aitorres2/Analysis-of-Metabolic-Interactions-in-a-Synthetic-Consortium-Including-Butyrogenic-Gut-Microbes): L-lysine biosynthesis II
Organism: [Clostridium] innocuum
9 reactions and 6 genes.

reaction | equation | compartment | EC | gene rule | PMID
rxn00337_c0: ATP:L-aspartate 4-phosphotransferase | ATP + L-Aspartate <=> ADP + 4-Phospho-L-aspartate | cytosol | 2.7.2.4 | contig_19_87532_88704 | -
rxn01643_c0: L-Aspartate-4-semialdehyde:NADP+ oxidoreductase (phosphorylating) | Phosphate + NADP + L-Aspartate4-semialdehyde <=> H+ + NADPH + 4-Phospho-L-aspartate | cytosol | 1.2.1.11 | contig_53_7136_8131 | -
rxn01644_c0: L-Aspartate-4-semialdehyde hydro-lyase (adding pyruvate and cyclizing) | Pyruvate + L-Aspartate4-semialdehyde => H2O + H+ + (2S,4S)-4-Hydroxy-2,3,4,5-tetrahydrodipicolinate | cytosol | 4.3.3.7, 4.2.1.52 | contig_19_89548_90384 | -
rxn02928_c0: 2,3,4,5-Tetrahydrodipicolinate:NAD+ oxidoreductase | H+ + NADH + (2S,4S)-4-Hydroxy-2,3,4,5-tetrahydrodipicolinate => H2O + NAD + tetrahydrodipicolinate | cytosol | 1.17.1.8, 1.3.1.26 | - | -
rxn02929_c0: 2,3,4,5-Tetrahydrodipicolinate:NADP+ oxidoreductase | H+ + NADPH + (2S,4S)-4-Hydroxy-2,3,4,5-tetrahydrodipicolinate => H2O + NADP + tetrahydrodipicolinate | cytosol | 1.17.1.8, 1.3.1.26 | - | -
rxn01972_c0: N6-Acetyl-LL-2,6-diaminoheptanedioate amidohydrolase | H2O + N-acetyl-LL-2,6-diaminopimelate => Acetate + LL-2,6-Diaminopimelate | cytosol | 3.5.1.47, 3.1.1.62 | contig_19_85841_84723 | -
rxn01974_c0: LL-2,6-Diaminoheptanedioate 2-epimerase | LL-2,6-Diaminopimelate <=> meso-2,6-Diaminopimelate | cytosol | 5.1.1.7 | - | -
rxn00313_c0: meso-2,6-diaminoheptanedioate carboxy-lyase (L-lysine-forming) | H+ + meso-2,6-Diaminopimelate => CO2 + L-Lysine | cytosol | 4.1.1.20 | contig_19_86258_87505 | -
rxn03030_c0: Acetyl-CoA:L-2,3,4,5-tetrahydrodipicolinate N2-acetyltransferase | CoA + L-2-Acetamido-6-oxopimelate => H2O + Acetyl-CoA + tetrahydrodipicolinate | cytosol | 2.3.1.89 | contig_19_91140_91829 | -

Genes: contig_19_86258_87505, contig_19_87532_88704, contig_53_7136_8131, contig_19_89548_90384, contig_19_85841_84723, contig_19_91140_91829